One subsystem of AGORA2 Salmonella enterica subsp enterica serovar Agona str 58 E 08, a genome-scale metabolic model of Salmonella enterica subsp enterica serovar Agona str 58 E 08, version 2.01: 10 reactions and 7 genes.

- N-Acetyl-D-galactosaminyl-1,4-beta-N-acetylneuraminyl-2,3-alpha-D- galactosyl-1,4-beta-D-glucosylceramide + Water <-> N-acetylneuraminate + GA2 in the cytosol. N-Acetyl-D-galactosaminyl-(N-acetylneuraminyl)-D-galactosyl-D-glucosylceramide Hydrolase, encoded by WP_000871527.1 or SA58_RS13860.
- beta-D-Galactosyl-1,4-beta-D-glucosylceramide + N-acetylneuraminate <-> alpha-N-acetylneuraminosyl-(2->3)-beta-D-galactosyl-(1->4)-beta-D-glucosylceramide(1-) + Water in the cytosol. (N-Acetylneuraminyl)-D-galactosyl-D-glucosylceramide hydrolase, encoded by WP_000871527.1 or SA58_RS13860.
- ceramide 1-phosphate(2-) + Water -> N-acylsphingosine + hydrogenphosphate in the cytosol. Phosphatidate Phosphatase (EC 3.1.3.4), encoded by WP_000830109.1.
- N-acylsphingosine + Phosphatidylcholine -> diglyceride + sphingomyelin betaine in the cytosol. Sphingomyelin Synthase (Homo Sapiens), encoded by WP_000458893.1. MetaNetX MNXR104453.
- Water + sphingomyelin betaine -> choline phosphate(1-) + N-acylsphingosine + proton in the cytosol. Sphingomyelin Phosphodiesterase (EC 3.1.4.12), encoded by WP_000589380.1 or SA58_RS12825.
- Phosphodimethylethanolamine + S-Adenosyl-L-methionine <-> S-Adenosyl-L-homocysteine + choline phosphate(1-) in the cytosol. S-Adenosyl-L-Methionine:Phosphodimethylethanolamine N-Methyltransferase (EC 2.1.1.103), encoded by WP_000138962.1. KEGG R06869; MetaNetX MNXR105386.
- N-methylethanolaminium phosphate(1-) + S-Adenosyl-L-methionine <-> Phosphodimethylethanolamine + S-Adenosyl-L-homocysteine + 2 proton in the cytosol. S-Adenosyl-L-Methionine:Methylethanolamine Phosphate N-Methyltransferase (EC 2.1.1.103), encoded by WP_000138962.1. KEGG R06868; MetaNetX MNXR105385.
- Water + sphingosine 1-phosphate(1-) -> hydrogenphosphate + sphingosine(1+) in the cytosol. Phosphatidate Phosphatase (EC 3.1.3.4), encoded by WP_000830109.1.
- N-acetylneuraminosyl-D-galactosyl-N-acetyl-D-galactosaminyl-(N-acetylneuraminosyl)-D-galactosyl-D-glucosylceramide dianion + Water -> N-acetylneuraminate + ganglioside GM1 in the cytosol. Sialidase, Cytosol (Neu2), encoded by WP_000871527.1 or SA58_RS13860.
- Water + (2S,3R)-2-azaniumyl-3-hydroxyoctadecyl phosphate -> hydrogenphosphate + sphinganine(1+) in the cytosol. 3-Sn-Phosphatidate Phosphohydrolase Sphingolipid Metabolism (EC 3.1.3.4), encoded by WP_000830109.1.

Genes: WP_000871527.1, SA58_RS13860, WP_000830109.1, WP_000589380.1, SA58_RS12825, WP_000458893.1, WP_000138962.1

Subsystem: Sphingolipid metabolism